Pathway: Base excision repair - Hyphomicrobium denitrificans 1NES1
KEGG pathway hdt03410
Organism: Hyphomicrobium denitrificans 1NES1 (Prokaryotes > Bacteria > Alphaproteobacteria > Hyphomicrobium)
Derived from the reference map by orthology, which does not show that the pathway is active here.
Only part of this genome's gene assignments is listed here.
Class: Genetic Information Processing > Replication and repair

Genes
  HYPDE_29303: exodeoxyribonuclease III [K01142; EC 3.1.11.2]
  HYPDE_28543: DNA-3-methyladenine glycosylase I [K01246; EC 3.2.2.20]
  HYPDE_25143: HhH-GPD family protein [K01247; EC 3.2.2.21]
  HYPDE_23793: DNA ligase, NAD-dependent [K01972; EC 6.5.1.2]
  HYPDE_24348: DNA polymerase I [K02335; EC 2.7.7.7]
  HYPDE_37943: A/G-specific adenine glycosylase [K03575; EC 3.2.2.31]
  HYPDE_41828: formamidopyrimidine/5-formyluracil/5-hydroxymethyluracil DNA glycosylase [K10563; EC 3.2.2.23, 4.2.99.18]
  HYPDE_40163: endonuclease III [K10773; EC 3.2.2.-, 4.2.99.18]
  HYPDE_31823: uracil-DNA glycosylase superfamily protein [K21929; EC 3.2.2.27]
  HYPDE_34183: uracil-DNA glycosylase superfamily protein [K21929; EC 3.2.2.27]
  HYPDE_37908: phage SPO1 DNA polymerase-like protein [K21929; EC 3.2.2.27]
